One subsystem of Path2Models BMID000000141201, a genome-scale metabolic model of Oscillibacter valericigenes (strain DSM 18026 / NBRC 101213 / Sjm18-20): 2 reactions and 3 genes.
The model assigns no subsystems; reactions are grouped by the KEGG pathway of their KEGG reaction, so a group may be only a fragment of its pathway. Arrows are two-way because the pipeline did not curate directions.

1. R05508, EC 2.8.3.1
   (S)-lactate + acetyl-CoA(4-) ⇌ lactoyl-CoA(4-) + acetate  (intracellular)
   Genes: OBV_40670

2. R05509, EC 2.8.3.12
   acetate + acryloyl-CoA(4-) ⇌ acrylate + acetyl-CoA(4-)  (intracellular)
   Genes: OBV_10820 or OBV_10830

Subsystem: Styrene degradation